A KEGG organism pathway
Organism: Chlamydia trachomatis K/SotonK1 (Prokaryotes > Bacteria > Chlamydiota > Chlamydia)
Derived from the reference map by orthology, which does not show that the pathway is active here.

Genes:
SOTONK1_00223: inner membrane transporter YjeM [K20265]
SOTONK1_00775: bifunctional diaminohydroxyphosphoribosylaminopyrimidine deaminase/5-amino-6-(5-phosphoribosylamino)uracil reductase [K11752; EC 3.5.4.26, 1.1.1.193]
SOTONK1_00203: oligopeptide ABC transporter substrate-binding protein OppA [K15580]
SOTONK1_00204: oligopeptide transporter permease [K15581]
SOTONK1_00205: oligopeptide ABC transporter permease OppC [K15582]
SOTONK1_00207: dipeptide transporter ATP-binding subunit [K15583]
SOTONK1_00206: oligopeptide transporter ATP-binding component [K10823]
SOTONK1_00507: putative ABC transporter periplasmic-binding protein [K02035]
SOTONK1_00141: putative ABC transporter periplasmic-binding protein [K02035]
SOTONK1_00178: putative ABC transporter periplasmic-binding protein [K02035]
SOTONK1_00506: microcin C ABC transporter permease YejB [K02033]
SOTONK1_00505: microcin C ABC transporter permease [K02034]
SOTONK1_00734: oligopeptide transporter ATP-binding component [K02031]
SOTONK1_00733: dipeptide transporter ATP-binding subunit [K02032]
SOTONK1_00260: putative inner membrane protein translocase component YidC [K03217]
SOTONK1_00472: bifunctional preprotein translocase subunit SecD/SecF [K12257]
SOTONK1_00330: preprotein translocase subunit SecE [K03073]
SOTONK1_00368: preprotein translocase subunit SecG [K03075]
SOTONK1_00541: preprotein translocase subunit SecY [K03076]
SOTONK1_00790: preprotein translocase subunit YajC [K03210]
SOTONK1_00745: preprotein translocase subunit SecA [K03070; EC 7.4.2.8]
SOTONK1_00876: signal recognition particle-docking protein FtsY [K03110]
SOTONK1_00027: signal recognition particle protein [K03106; EC 3.6.5.4]

Name of this pathway: Quorum sensing - Chlamydia trachomatis K/SotonK1
KEGG pathway ctrk02024
Class: Cellular Processes > Cellular community - prokaryotes
